AGORA 1.03 Bacteroides ovatus ATCC 8483: Bile acid metabolism
Organism: Bacteroides ovatus ATCC 8483
4 reactions and 1 gene.

1. Glycochenodeoxycholate hydrolysis by bile salt hydrolase (EC 3.5.1.24)
   glycochenodeoxycholate + H2O -> chenodeoxycholate + Glycine + H+  (extracellular space)
   Genes: 411476.11.peg.2559

2. Glycocholate hydrolysis by bile salt hydrolase (EC 3.5.1.24)
   glycocholate + H2O -> Cholate + Glycine + H+  (extracellular space)
   Genes: 411476.11.peg.2559

3. Taurochenodeoxycholate hydrolysis by bile salt hydrolase (EC 3.5.1.24, EC 3.5.1.74)
   H2O + taurochenodeoxycholate -> chenodeoxycholate + H+ + Taurine  (extracellular space)
   Genes: 411476.11.peg.2559

4. Taurocholate hydrolysis by bile salt hydrolase (EC 3.5.1.24)
   H2O + taurocholate -> Cholate + H+ + Taurine  (extracellular space)
   Genes: 411476.11.peg.2559